B_fragilis_NCTC9343 (cumbof/muODE): CDP-6-deoxy-D-gulose biosynthesis
Organism: an organism or community that the file does not name
7 reactions and 3 genes.

reaction | equation | compartment | EC | gene rule | PMID
CTP:alpha-D-glucose-1-phosphate cytidylyltransferase | Glucose-1-phosphate + CTP <=> PPi + CDP-glucose | cytosol | 2.7.7.33 | NC_003228_3_2536 | -
CDPglucose 4,6-hydro-lyase | CDP-glucose => H2O + CDP-4-dehydro-6-deoxy-D-glucose | cytosol | 4.2.1.45 | NC_003228_3_2535 | -
alpha-D-Glucose 1-phosphate 1,6-phosphomutase | Glucose-1-phosphate <=> D-glucose-6-phosphate | cytosol | 5.4.2.2 | NC_003228_3_1327 | -
D-Ribose 1,5-phosphomutase | Ribose 1-phosphate <=> ribose-5-phosphate | cytosol | 5.4.2.2 | NC_003228_3_1327 | -
alpha-D-Hexose 1-phosphate 1,6-phosphomutase | alpha-D-Hexose 1-phosphate <=> alpha-D-Hexose 6-phosphate | cytosol | 5.4.2.2 | NC_003228_3_1327 | -
alpha-D-glucose 1,6-phosphomutase | Glucose-1-phosphate <=> beta-D-Glucose 6-phosphate | cytosol | 5.4.2.2 | NC_003228_3_1327 | -
D-Ribose 1,5-phosphomutase | Ribose 1-phosphate <=> alpha-D-Ribose 5-phosphate | cytosol | 5.4.2.2 | NC_003228_3_1327 | -